Amino sugar and nucleotide sugar metabolism in Zymomonas mobilis subsp. mobilis (strain ATCC 10988 / DSM 424 / LMG 404 / NCIMB 8938 / NRRL B-806 / ZM1)
Subsystem of Path2Models BMID000000142374, a genome-scale metabolic model of Zymomonas mobilis subsp. mobilis (strain ATCC 10988 / DSM 424 / LMG 404 / NCIMB 8938 / NRRL B-806 / ZM1). It holds 23 reactions and 17 genes.
The model assigns no subsystems; reactions are grouped by the KEGG pathway of their KEGG reaction, so a group may be only a fragment of its pathway. Arrows are two-way because the pipeline did not curate directions.

- H(+) + diphosphate(3-) + UDP-D-glucose(2-) <-> H(+) + UTP (3-) + alpha-D-glucose 1-phosphate(2-) in the intracellular. UTP:alpha-D-glucose-1-phosphate uridylyltransferase (EC 2.7.7.9), encoded by Zmob_1379.
- H(+) + diphosphate(3-) + UDP-N-acetyl-alpha-D-glucosamine(2-) <-> H(+) + UTP (3-) + N-acetyl-alpha-D-glucosamine 1-phosphate(2-) in the intracellular. UTP:N-acetyl-alpha-D-glucosamine-1-phosphate uridylyltransferase (EC 2.7.7.23), encoded by Zmob_1024.
- H(+) + CoA + N-acetyl-alpha-D-glucosamine 1-phosphate(2-) <-> acetyl-CoA(4-) + alpha-D-glucosamine 1-phosphate(1-) in the intracellular. Acetyl-CoA:D-glucosamine-1-phosphate N-acetyltransferase (EC 2.3.1.157), encoded by Zmob_1024.
- H(+) + CoA + N-acetyl-D-glucosamine 6-phosphate <-> acetyl-CoA(4-) + 2-ammonio-2-deoxy-D-glucopyranose 6-phosphate(1-) in the intracellular. acetyl-CoA:D-glucosamine-6-phosphate N-acetyltransferase (EC 2.3.1.4), encoded by Zmob_0344.
- L-glutamine zwitterion + beta-D-fructofuranose 6-phosphate(2-) <-> 2-ammonio-2-deoxy-D-glucopyranose 6-phosphate(1-) + L-glutamate in the intracellular. L-glutamine:D-fructose-6-phosphate isomerase (deaminating) (EC 2.6.1.16), encoded by Zmob_0760.
- H2O + N-acetyl-D-glucosamine 6-phosphate <-> acetate + 2-ammonio-2-deoxy-D-glucopyranose 6-phosphate(1-) in the intracellular. N-Acetyl-D-glucosamine-6-phosphate amidohydrolase (EC 3.5.1.25), encoded by Zmob_0344.
- alpha-D-glucosamine 1-phosphate(1-) <-> 2-ammonio-2-deoxy-D-glucopyranose 6-phosphate(1-) in the intracellular. D-Glucosamine 1-phosphate 1,6-phosphomutase (EC 5.4.2.10, 5.4.2.2), encoded by Zmob_0308.
- H2O + 2-ammonio-2-deoxy-D-glucopyranose 6-phosphate(1-) <-> NH4(+) + beta-D-fructofuranose 6-phosphate(2-) in the intracellular. D-glucosamine-6-phosphate aminohydrolase (ketol isomerizing) (EC 3.5.99.6), encoded by Zmob_0760.
- beta-D-fructofuranose 6-phosphate(2-) <-> alpha-D-glucose 6-phosphate(2-) in the intracellular. alpha-D-Glucose 6-phosphate ketol-isomerase (EC 5.3.1.9), encoded by Zmob_0122.
- H(+) + alpha-D-glucose 6-phosphate(2-) + ADP <-> ATP + alpha-D-glucose in the intracellular. ATP:alpha-D-glucose 6-phosphotransferase (EC 2.7.1.1, 2.7.1.2), encoded by Zmob_0910.
- an oligophosphate + alpha-D-glucose <-> an oligophosphate + alpha-D-glucose 6-phosphate(2-) in the intracellular. Polyphosphate:D-glucose 6-phosphotransferase (EC 2.7.1.63), encoded by Zmob_0910.
- H(+) + ADP + beta-D-fructofuranose 6-phosphate(2-) <-> beta-D-fructofuranose + ATP in the intracellular. ATP:D-fructose 6-phosphotransferase (EC 2.7.1.1, 2.7.1.4), encoded by Zmob_1421.
- alpha-D-mannose 1-phosphate(2-) <-> D-mannopyranose 6-phosphate(2-) in the intracellular. D-mannose 6-phosphate 1,6-phosphomutase (EC 5.4.2.8), encoded by Zmob_0882.
- 2 H(+) + D-mannopyranose 6-phosphate(2-) + Protein histidine <-> D-mannopyranose + Protein N(pi)-phospho-L-histidine in the intracellular. Protein-N(pai)-phosphohistidine:sugar N(pai)-phosphotransferase (EC 2.7.1.69), encoded by Zmob_0024.
- H(+) + D-mannopyranose 6-phosphate(2-) + ADP <-> D-mannopyranose + ATP in the intracellular. ATP:D-mannose 6-phosphotransferase (EC 2.7.1.1, 2.7.1.7), encoded by Zmob_0024.
- UDP-D-glucose(2-) <-> UDP-alpha-D-galactose in the intracellular. UDP-glucose 4-epimerase (EC 5.1.3.2), encoded by Zmob_0541.
- UDP-alpha-D-galacturonate <-> UDP-alpha-D-glucuronate(3-) in the intracellular. UDP-glucuronate 4-epimerase (EC 5.1.3.6), encoded by Zmob_0362.
- H2O + UDP-D-glucose(2-) + 2 NAD(+) <-> 3 H(+) + 2 NADH(2-) + UDP-alpha-D-glucuronate(3-) in the intracellular. UDP-glucose:NAD+ 6-oxidoreductase (EC 1.1.1.22), encoded by Zmob_0475.
- H(+) + NADH(2-) + UDP-N-acetyl-3-O-(1-carboxylatovinyl)-alpha-D-glucosamine <-> UDP-N-acetyl-alpha-D-muramate + NAD(+) in the intracellular. UDP-N-acetylmuramate:NADP+ oxidoreductase (EC 1.1.1.158), encoded by Zmob_0461.
- H(+) + UDP-N-acetyl-3-O-(1-carboxylatovinyl)-alpha-D-glucosamine + NADPH <-> NADP(+) + UDP-N-acetyl-alpha-D-muramate in the intracellular. UDP-N-acetylmuramate:NADP+ oxidoreductase (EC 1.1.1.158), encoded by Zmob_0461.
- UDP-N-acetyl-alpha-D-glucosamine(2-) + phosphoenolpyruvate <-> UDP-N-acetyl-3-O-(1-carboxylatovinyl)-alpha-D-glucosamine + phosphate in the intracellular. Phosphoenolpyruvate:UDP-N-acetyl-D-glucosamine 1-carboxyvinyl-transferase (EC 2.5.1.7), encoded by Zmob_1415.
- (R)-lactate + N-acetyl-D-glucosamine 6-phosphate <-> N-acetyl-beta-muramate 6-phosphate + H2O in the intracellular. N-acetylmuramate 6-phosphate hydro-lyase (N-acetyl-D-glucosamine 6-phosphate forming) (EC 4.2.1.126), encoded by Zmob_0054.
- N,N'-diacetylchitobiose + H2O <-> 2 N-acetyl-D-glucosamine in the intracellular. chitobiose N-acetylglucosaminohydrolase (EC 3.2.1.52), encoded by Zmob_0158.

Genes: Zmob_0122, Zmob_0910, Zmob_1379, Zmob_0475, Zmob_0024, Zmob_1421, Zmob_0882, Zmob_0541, Zmob_0760, Zmob_0362, Zmob_1024, Zmob_0344, Zmob_0308, Zmob_1415, Zmob_0461, Zmob_0054, Zmob_0158